Path2Models BMID000000141855: Dioxin degradation
Organism: Streptococcus thermophilus (strain ATCC BAA-250 / LMG 18311)
2 reactions and 4 genes.
The model assigns no subsystems; reactions are grouped by the KEGG pathway of their KEGG reaction, so a group may be only a fragment of its pathway. Arrows are two-way because the pipeline did not curate directions.

1. acetaldehyde:NAD+ oxidoreductase (CoA-acetylating) (MNXR353_i), EC 1.2.1.10
   H(+) + NADH(2-) + acetyl-CoA(4-) ⇌ CoA + acetaldehyde + NAD(+)  (intracellular)
   Genes: stu1881 or stu1882 or stu1884
   KEGG R00228

2. R03966 (MNXR59574_i), EC 5.3.2.-, 5.3.2.6
   (3E)-2-oxohex-3-enedioate ⇌ (3E)-2-oxohex-3-enedioate  (intracellular)
   Genes: stu1128
   KEGG R03966

Genes: stu1128, stu1881, stu1882, stu1884